Pathway: Biosynthesis of various plant secondary metabolites - Rickettsia rickettsii Morgan
KEGG pathway rrm00999
Organism: Rickettsia rickettsii Morgan (Prokaryotes > Bacteria > Alphaproteobacteria > Rickettsia)
The steps and any description are KEGG's general ones. This genome's genes are matched to them by orthology.
Class: Metabolism > Biosynthesis of other secondary metabolites

Reactions:
  cis-beta-D-Glucosyl-2-hydroxycinnamate => cis-2-Hydroxycinnamate. cis-beta-D-Glucosyl-2-hydroxycinnamate + H2O <=> cis-2-Hydroxycinnamate + D-Glucose (R04998, EC 3.2.1.21). Catalysed by beta-glucosidase: RRM_05680.
